OptFlux repository model recon2: Steroid metabolism
Organism: an organism that the file does not name
3 reactions.

1. RE2768
   H+ + cortisol + O2 + 2 NADPH => 2 NADP+ + 11beta-Hydroxyandrost-4-ene-3,17-dione + 2 H2O + acetate  (cytoplasm)

2. RE1134
   O2 + NADPH + 17alpha-hydroxypregnenolone => NADP+ + 3beta-hydroxyandrost-5-en-17-one + H2O + acetate  (cytoplasm)

3. RE1096
   17alpha-hydroxyprogesterone + O2 + NADPH => NADP+ + H2O + acetate + androst-4-ene-3,17-dione  (cytoplasm)